KBase model GCF_000612055.1: One carbon pool by folate
Organism: Trueperella pyogenes
6 reactions and 3 genes.
The model file names no subsystems; reactions are grouped by the subsystem or pathway that their identifiers have in BiGG, VMH, KEGG or MetaCyc, so a group may be only a fragment of its pathway.

1. 5,10-methylenetetrahydrofolate:NADP+ oxidoreductase, EC 1.5.1.5
   NADP + 5-10-Methylenetetrahydrofolate <-> NADPH + 5-10-Methenyltetrahydrofolate  (cytosol)
   Genes: CQ11_RS04035
   KEGG R01220

2. 5,10-Methenyltetrahydrofolate 5-hydrolase(decyclizing), EC 3.5.4.9
   H2O + 5-10-Methenyltetrahydrofolate <-> H+ + 10-Formyltetrahydrofolate  (cytosol)
   Genes: CQ11_RS04035
   KEGG R01655

3. 5-Formyltetrahydrofolate cyclo-ligase (ADP-forming), EC 6.3.3.2
   ATP + 5-Formyltetrahydrofolate -> ADP + Phosphate + 5-10-Methenyltetrahydrofolate  (cytosol)
   Genes: CQ11_RS06145
   KEGG R02301

4. 5,6,7,8-Tetrahydrofolate:NADP+ oxidoreductase, EC 1.5.1.3
   NADP + Tetrahydrofolate <-> NADPH + H+ + Dihydrofolate  (cytosol)
   Genes: CQ11_RS10390
   KEGG R00939

5. Dihydrofolate:NADP+ oxidoreductase, EC 1.5.1.3
   NADP + Dihydrofolate <-> NADPH + H+ + Folate  (cytosol)
   Genes: CQ11_RS10390
   KEGG R02236

6. 5-methyltetrahydrofolate:NAD+ oxidoreductase, EC 1.5.1.20
   NADH + H+ + 5-10-Methylenetetrahydrofolate -> NAD + 5-Methyltetrahydrofolate  (cytosol)
   KEGG R07168